One subsystem of AGORA2 Helicobacter pylori UM054, a genome-scale metabolic model of Helicobacter pylori UM054, version 2.01: 19 reactions and 8 genes.
Reactions are grouped by the subsystem they have in other AGORA2 strains.

reaction | equation | compartment | EC | gene rule | PMID
S-adenosylmethione:2-demthylmenaquinone methyltransferase (menaquinone 8) | 2-Demethylmenaquinone 8 + S-Adenosyl-L-methionine ⇌ S-Adenosyl-L-homocysteine + H+ + Menaquinone 8 | cytoplasm | - | 1287062.3.953.peg | -
Chorismate dehydratase | chorismate → 3-[(1-Carboxyvinyl)oxy]benzoate + H2O | cytoplasm | - | 1287062.3.1287.peg | -
Aminodeoxyfutalosine synthase | 3-[(1-Carboxyvinyl)oxy]benzoate + S-Adenosyl-L-methionine + H2O → 6-Amino-6-deoxyfutalosine + Bicarbonate + L-methionine | cytoplasm | - | 1287062.3.554.peg | -
Aminodeoxyfutalosine deaminase | 6-Amino-6-deoxyfutalosine + H2O → Futalosinate + Ammonium | cytoplasm | - | 1287062.3.1095.peg | -
Futalosine hydrolase | Futalosinate + H2O → Dehypoxanthine futalosinate + Hypoxanthine | cytoplasm | - | 1287062.3.1095.peg | -
Dehypoxanthine futalosine:S-adenosyl-L-methionine oxidoreductase (cyclizing) | S-Adenosyl-L-methionine + Dehypoxanthine futalosinate → Cyclic dehypoxanthine futalosine + 5-Deoxyadenosine + H+ + L-methionine | cytoplasm | - | 1287062.3.552.peg | -
1,4-dihydroxy-6-naphthoate synthase (predicted reaction) | Cyclic dehypoxanthine futalosine → 1,4-dihydroxy-6-naphthoate + D-Glyceraldehyde | cytoplasm | - | 1287062.3.1027.peg | -
1,4-dihydroxy-6-naphthoate octaprenyltransferase (predicted reaction) | 1,4-dihydroxy-6-naphthoate + H+ + all-trans-Octaprenyl diphosphate → 2-Demethylmenaquinol 8 + CO2 + Diphosphate | cytoplasm | - | 1287062.3.718.peg or 1287062.3.1424.peg | -
S-adenosylmethione:2-demthylmenaquinole methyltransferase (menaquinone 8) | 2-Demethylmenaquinol 8 + S-Adenosyl-L-methionine → S-Adenosyl-L-homocysteine + H+ + Menaquinol 8 | cytoplasm | 2.1.1.163 | - | -
Aminodeoxyfutalosine nucleosidase | 6-Amino-6-deoxyfutalosine + H2O → Adenine + Dehypoxanthine futalosinate + H+ | cytoplasm | - | 1287062.3.1095.peg | -
Chorismate pyruvate lyase | chorismate → 4-hydroxybenzoate + Pyruvate | cytoplasm | 4.1.3.40 | - | -
Hydroxybenzoate octaprenyltransferase | 4-hydroxybenzoate + all-trans-Octaprenyl diphosphate → 3-Octaprenyl-4-hydroxybenzoate + Diphosphate | cytoplasm | 2.5.1.39 | - | -
Octaprenyl-hydroxybenzoate decarboxylase | 3-Octaprenyl-4-hydroxybenzoate + H+ → 2-Octaprenylphenol + CO2 | cytoplasm | 4.1.1.- | - | -
2-Octaprenylphenol hydroxylase (anaerobic) | 2-Octaprenylphenol + 2 ATP + 3 H2O + NAD+ → 2-Octaprenyl-6-hydroxyphenol + 2 ADP + 3 H+ + NADH + 2 phosphate | cytoplasm | - | - | -
2-octaprenyl-6-hydroxyphenol methylase | 2-Octaprenyl-6-hydroxyphenol + S-Adenosyl-L-methionine → 2-Octaprenyl-6-methoxyphenol + S-Adenosyl-L-homocysteine + H+ | cytoplasm | 2.1.1.222, 2.1.1.64 | - | -
2-octaprenyl-6-methoxyphenol hydroxylase (anaerobic) | 2-Octaprenyl-6-methoxyphenol + 2 ATP + 3 H2O + NAD+ → 2-Octaprenyl-6-methoxy-1,4-benzoquinol + 2 ADP + 3 H+ + NADH + 2 phosphate | cytoplasm | 1.14.13.- | - | -
2-Octaprenyl-6-methoxy-benzoquinol methylase | 2-Octaprenyl-6-methoxy-1,4-benzoquinol + S-Adenosyl-L-methionine → 2-Octaprenyl-3-methyl-6-methoxy- 1,4-benzoquinol + S-Adenosyl-L-homocysteine + H+ | cytoplasm | 2.1.1.201 | - | -
2-Octaprenyl-3-methyl-6-methoxy-1,4-benzoquinol hydroxylase (anaerobic) | 2-Octaprenyl-3-methyl-6-methoxy- 1,4-benzoquinol + 2 ATP + 3 H2O + NAD+ → 2-Octaprenyl-3-methyl-5-hydroxy-6-methoxy-1,4-benzoquinol + 2 ADP + 3 H+ + NADH + 2 phosphate | cytoplasm | 1.14.13.- | - | -
3-Dimethylubiquinonol 3-methyltransferase | 2-Octaprenyl-3-methyl-5-hydroxy-6-methoxy-1,4-benzoquinol + S-Adenosyl-L-methionine → S-Adenosyl-L-homocysteine + H+ + Ubiquinol-8 | cytoplasm | 2.1.1.64 | - | -

Genes: 1287062.3.1095.peg, 1287062.3.554.peg, 1287062.3.953.peg, 1287062.3.1287.peg, 1287062.3.718.peg, 1287062.3.1424.peg, 1287062.3.1027.peg, 1287062.3.552.peg

Subsystem: Ubiquinone and other terpenoid-quinone biosynthesis